Lysine metabolism in Lactobacillus fermentum ATCC 14931
Subsystem of AGORA2 Lactobacillus fermentum ATCC 14931, a genome-scale metabolic model of Lactobacillus fermentum ATCC 14931, version 2.01. It holds 9 reactions and 10 genes.
Reactions are grouped by the subsystem they have in other AGORA2 strains.

reaction | equation | compartment | EC | gene rule | PMID
4HTHDS: 4-hydroxy-tetrahydrodipicolinate synthase | L-Aspartate 4-semialdehyde + Pyruvate ⇌ 4-hydroxy-tetrahydrodipicolinate + H2O + H+ | cytoplasm | - | 525325.3.1150.peg | -
4HTHDR: 4-hydroxy-tetrahydrodipicolinate reductase | 4-hydroxy-tetrahydrodipicolinate + H+ + NADH ⇌ H2O + NAD+ + 2,3,4,5-Tetrahydrodipicolinate | cytoplasm | - | 525325.3.1149.peg | -
26DAPLLATi: L,L-diaminopimelate aminotransferase (irreversible) | L-glutamate + H2O + H+ + 2,3,4,5-Tetrahydrodipicolinate → LL-2,6-Diaminoheptanedioate + 2-Oxoglutarate | cytoplasm | - | 525325.3.1152.peg | -
DAPE: diaminopimelate epimerase | LL-2,6-Diaminoheptanedioate ⇌ meso-2,6-Diaminoheptanedioate | cytoplasm | 5.1.1.7 | 525325.3.peg.1155 | -
DAPDC: diaminopimelate decarboxylase | meso-2,6-Diaminoheptanedioate + H+ → CO2 + L-lysine | cytoplasm | 4.1.1.20 | 525325.3.647_21.peg or 525325.3.92_21.peg | -
ACEDIPIT: Acetyl-L,L-diaminopimelate aminotransferase | 2-Oxoglutarate + N6-Acetyl-LL-2,6-diaminoheptanedioate ⇌ N Acetyl L 2 amino 6 oxopimelate + L-glutamate | cytoplasm | 2.6.1.- | 525325.3.1151.peg | -
DAPDAi: N-acetyl-L,L-diaminopimelate deacetylase irreversible | H2O + N6-Acetyl-LL-2,6-diaminoheptanedioate → LL-2,6-Diaminoheptanedioate + Acetate | cytoplasm | - | 525325.3.1155_17.peg | -
DHDPS: dihydrodipicolinate synthase | L-Aspartate 4-semialdehyde + Pyruvate → 2,3-Dihydrodipicolinate + 2 H2O + H+ | cytoplasm | 4.3.3.7 | 525325.3.peg.1150 | -
DHDPRy: dihydrodipicolinate reductase (NADPH) | 2,3-Dihydrodipicolinate + H+ + NADPH → NADP+ + 2,3,4,5-Tetrahydrodipicolinate | cytoplasm | 1.3.1.26 | 525325.3.peg.1149 | -